Transport [c, gm] in Saccharomyces cerevisiae S288C
Subsystem of Model Exported from COBRA Toolbox (hongzhonglu/yeast_GEM_multi_omics_analysis), a genome-scale metabolic model of Saccharomyces cerevisiae S288C. It holds 6 reactions.

- H2O (s_0803) ⇌ H2O (s_2994) in the cytoplasm. H2O transport, cytoplasm-Golgi membrane, no gene assigned.
- phosphate (s_1322) ⇌ phosphate (s_2995) in the cytoplasm. phosphate transport, cytoplasm-Golgi membrane, no gene assigned.
- H+ (s_0794) ⇌ H+ (s_3146) in the cytoplasm. H+ transport, cytoplasm-Golgi membrane, no gene assigned.
- carbon dioxide (s_0456) ⇌ carbon dioxide (s_3147) in the cytoplasm. carbon dioxide transport, cytoplasm-Golgi membrane, no gene assigned.
- ATP (s_0434) ⇌ ATP (s_3359) in the cytoplasm. ATP transport, cytoplasm-Golgi membrane, no gene assigned.
- ADP (s_0394) ⇌ ADP (s_3360) in the cytoplasm. ADP transport, cytoplasm-Golgi membrane, no gene assigned.